Omega-3 fatty acid metabolism in Homo sapiens
Subsystem of model (SysBioChalmers/EnzymeConstrained_humanModels), a genome-scale metabolic model of Homo sapiens. It holds 64 reactions and 39 genes.

1. HMR 2472 (HMR_2472), EC 1.14.19.-
   H+ + linolenoyl-CoA + NADPH + O2 -> (6Z,9Z,12Z,15Z)-octadecatetraenoyl-CoA + 2 H2O + NADP+  (cytosol)
   Genes: FADS2 or FADS1 or FADS3

2. HMR_2475, EC 2.3.1.199
   (6Z,9Z,12Z,15Z)-octadecatetraenoyl-CoA + H+ + malonyl-CoA -> 3-keto-eicosa-8,11,14,17-all-cis-tetraenoyl-CoA + CO2 + CoA  (cytosol)
   Genes: ELOVL5 or ELOVL1 or ELOVL7 or ELOVL6 or ELOVL2
   Evidence: PMID 10970790

3. HMR_2478, EC 1.1.1.330
   3-keto-eicosa-8,11,14,17-all-cis-tetraenoyl-CoA + H+ + NADPH -> 3(S)-hydroxy-all-cis-8,11,14,17-eicosatetraenoyl-CoA + NADP+  (cytosol)
   Genes: HSD17B12
   Evidence: PMID 10970790

4. HMR_2480, EC 4.2.1.134
   3(S)-hydroxy-all-cis-8,11,14,17-eicosatetraenoyl-CoA -> eicosa-(2E,8Z,11Z,14Z,17Z)-pentaenoyl-CoA + H2O  (cytosol)
   Genes: HACD3 or HIGD2A or HACD1 or HACD4 or HACD2
   Evidence: PMID 10970790

5. HMR_2482, EC 1.3.1.93
   eicosa-(2E,8Z,11Z,14Z,17Z)-pentaenoyl-CoA + H+ + NADPH -> (8Z,11Z,14Z,17Z)-eicosatetraenoyl-CoA + NADP+  (cytosol)
   Genes: TECR
   Evidence: PMID 10970790

6. HMR 2484 (HMR_2484), EC 1.14.19.-
   (8Z,11Z,14Z,17Z)-eicosatetraenoyl-CoA + H+ + NADPH + O2 -> (5Z,8Z,11Z,14Z,17Z)-eicosapentaenoyl-CoA + 2 H2O + NADP+  (cytosol)
   Genes: FADS2 or FADS1 or FADS3

7. HMR_2486, EC 2.3.1.199
   (5Z,8Z,11Z,14Z,17Z)-eicosapentaenoyl-CoA + H+ + malonyl-CoA -> 3-oxo-docosa-7,10,13,16,19-all-cis-pentaenoyl-CoA + CO2 + CoA  (cytosol)
   Genes: ELOVL5 or ELOVL1 or ELOVL7 or ELOVL6 or ELOVL2
   Evidence: PMID 10970790

8. HMR_2489, EC 1.1.1.330
   3-oxo-docosa-7,10,13,16,19-all-cis-pentaenoyl-CoA + H+ + NADPH -> 3(S)-hydroxy-docosa-7,10,13,16,19-all-cis-pentaenoyl-CoA + NADP+  (cytosol)
   Genes: HSD17B12
   Evidence: PMID 10970790

9. HMR_2491, EC 4.2.1.134
   3(S)-hydroxy-docosa-7,10,13,16,19-all-cis-pentaenoyl-CoA -> 2-trans-7,10,13,16,19-all-cis-docosahexaenoyl-CoA + H2O  (cytosol)
   Genes: HACD3 or HIGD2A or HACD1 or HACD4 or HACD2
   Evidence: PMID 10970790

10. HMR_2493, EC 1.3.1.93
   2-trans-7,10,13,16,19-all-cis-docosahexaenoyl-CoA + H+ + NADPH -> (7Z,10Z,13Z,16Z,19Z)-docosapentaenoyl-CoA + NADP+  (cytosol)
   Genes: TECR
   Evidence: PMID 10970790

11. HMR_2497, EC 2.3.1.199
   (7Z,10Z,13Z,16Z,19Z)-docosapentaenoyl-CoA + H+ + malonyl-CoA -> 3-oxo-tetracosa-9,12,15,18,21-all-cis-pentaenoyl-CoA + CO2 + CoA  (cytosol)
   Genes: ELOVL5 or ELOVL1 or ELOVL7 or ELOVL6 or ELOVL2
   Evidence: PMID 10970790

12. HMR_2499, EC 1.1.1.330
   3-oxo-tetracosa-9,12,15,18,21-all-cis-pentaenoyl-CoA + H+ + NADPH -> 3(S)-hydroxy-tetracosa-9,12,15,18,21-all-cis-pentaenoyl-CoA + NADP+  (cytosol)
   Genes: HSD17B12
   Evidence: PMID 10970790

13. HMR_2501, EC 4.2.1.134
   3(S)-hydroxy-tetracosa-9,12,15,18,21-all-cis-pentaenoyl-CoA -> 2-trans-9,12,15,18,21-all-cis-tetracosahexaenoyl-CoA + H2O  (cytosol)
   Genes: HACD3 or HIGD2A or HACD1 or HACD4 or HACD2
   Evidence: PMID 10970790

14. HMR_2503, EC 1.3.1.93
   2-trans-9,12,15,18,21-all-cis-tetracosahexaenoyl-CoA + H+ + NADPH -> (9Z,12Z,15Z,18Z,21Z)-tetracosapentaenoyl-CoA + NADP+  (cytosol)
   Genes: TECR
   Evidence: PMID 10970790

15. HMR_2505, EC 1.14.19.3
   (9Z,12Z,15Z,18Z,21Z)-tetracosapentaenoyl-CoA + H+ + NADH + O2 -> (6Z,9Z,12Z,15Z,18Z,21Z)-tetracosahexaenoyl-CoA + 2 H2O + NAD+  (cytosol)
   Genes: FADS2 or FADS1 or FADS3

16. HMR_2515, EC 2.3.1.199
   (8Z,11Z,14Z,17Z)-eicosatetraenoyl-CoA + H+ + malonyl-CoA -> 3-oxo-docosa-10,13,16,19-all-cis-tetraenoyl-CoA + CO2 + CoA  (cytosol)
   Genes: ELOVL5 or ELOVL1 or ELOVL7 or ELOVL6 or ELOVL2
   Evidence: PMID 10970790

17. HMR_2516, EC 1.1.1.330
   3-oxo-docosa-10,13,16,19-all-cis-tetraenoyl-CoA + H+ + NADPH -> 3(S)-hydroxy-docosa-10,13,16,19-all-cis-tetraenoyl-CoA + NADP+  (cytosol)
   Genes: HSD17B12
   Evidence: PMID 10970790

18. HMR_2518, EC 4.2.1.134
   3(S)-hydroxy-docosa-10,13,16,19-all-cis-tetraenoyl-CoA -> H2O + trans,cis,cis,cis,cis-2,10,13,16,19-docosapentaenoyl-CoA  (cytosol)
   Genes: HACD3 or HIGD2A or HACD1 or HACD4 or HACD2
   Evidence: PMID 10970790

19. HMR_2520, EC 1.3.1.93
   H+ + NADPH + trans,cis,cis,cis,cis-2,10,13,16,19-docosapentaenoyl-CoA -> 10,13,16,19-docosatetraenoyl-CoA + NADP+  (cytosol)
   Genes: TECR
   Evidence: PMID 10970790

20. HMR_2522, EC 2.3.1.199
   10,13,16,19-docosatetraenoyl-CoA + H+ + malonyl-CoA -> 3-oxo-tetracosa-12,15,18,21-all-cis-tetraenoyl-CoA + CO2 + CoA  (cytosol)
   Genes: ELOVL5 or ELOVL1 or ELOVL7 or ELOVL6 or ELOVL2
   Evidence: PMID 10970790

21. HMR_2524, EC 1.1.1.330
   3-oxo-tetracosa-12,15,18,21-all-cis-tetraenoyl-CoA + H+ + NADPH -> 3(S)-hydroxy-tetracosa-12,15,18,21-all-cis-tetraenoyl-CoA + NADP+  (cytosol)
   Genes: HSD17B12
   Evidence: PMID 10970790

22. HMR_2526, EC 4.2.1.134
   3(S)-hydroxy-tetracosa-12,15,18,21-all-cis-tetraenoyl-CoA -> H2O + trans,cis,cis,cis,cis-2,12,15,18,21-tetracosapentaenoyl-CoA  (cytosol)
   Genes: HACD3 or HIGD2A or HACD1 or HACD4 or HACD2
   Evidence: PMID 10970790

23. HMR_2528, EC 1.3.1.93
   H+ + NADPH + trans,cis,cis,cis,cis-2,12,15,18,21-tetracosapentaenoyl-CoA -> 12,15,18,21-tetracosatetraenoyl-CoA + NADP+  (cytosol)
   Genes: TECR
   Evidence: PMID 10970790

24. HMR_2510, EC 1.3.3.6
   (6Z,9Z,12Z,15Z,18Z,21Z)-tetracosahexaenoyl-CoA + O2 -> delta2-THA-CoA + H2O2  (peroxisome)
   Genes: ACOX3 or ACOX1
   Evidence: PMID 11734209

25. HMR_2511, EC 4.2.1.17
   delta2-THA-CoA + H2O -> 3-hydroxy-THA-CoA  (peroxisome)
   Genes: HADHA and EHHADH and ECI1 and ECI2
   Evidence: PMID 11734209

26. HMR_2512, EC 1.1.1.35, 1.1.1.211
   3-hydroxy-THA-CoA + NAD+ -> 3-keto-THA-CoA + H+ + NADH  (peroxisome)
   Genes: ACAA1 and EHHADH and HSD17B4
   Evidence: PMID 11734209

27. HMR_2513, EC 2.3.1.16
   3-keto-THA-CoA + CoA -> (4Z,7Z,10Z,13Z,16Z,19Z)-docosahexaenoyl-CoA + acetyl-CoA  (peroxisome)
   Genes: ACAA1 and MYO5B
   Evidence: PMID 11734209

28. Very-Long-Chain 3-Oxoacyl Coenzyme A Synthase (HMR_2530), EC 2.3.1.199
   H+ + linolenoyl-CoA + malonyl-CoA -> 3-oxoeicosa-cis,cis,cis-11,14,17-trienoyl-CoA + CO2 + CoA  (cytosol)
   Genes: ELOVL5 or ELOVL1 or ELOVL7 or ELOVL6 or ELOVL2
   Evidence: PMID 10970790

29. Very-Long-Chain 3-Oxoacyl Coenzyme A Reductase (HMR_2533), EC 1.1.1.330
   3-oxoeicosa-cis,cis,cis-11,14,17-trienoyl-CoA + H+ + NADPH -> (3S)-hydroxy-eicosa-cis,cis,cis-11,14,17-trienoyl-CoA + NADP+  (cytosol)
   Genes: HSD17B12
   Evidence: PMID 10970790

30. Very-Long-Chain (3R)-3-Hydroxyacyl Coenzyme A Dehydratase (HMR_2535), EC 4.2.1.134
   (3S)-hydroxy-eicosa-cis,cis,cis-11,14,17-trienoyl-CoA -> H2O + trans,cis,cis,cis-2,11,14,17-eicosatetraenoyl-CoA  (cytosol)
   Genes: HACD3 or HIGD2A or HACD1 or HACD4 or HACD2
   Evidence: PMID 10970790

31. Very-Long-Chain Enoyl Coenzyme A Reductase (HMR_2537), EC 1.3.1.93
   H+ + NADPH + trans,cis,cis,cis-2,11,14,17-eicosatetraenoyl-CoA -> (11Z,14Z,17Z)-eicosatrienoyl-CoA + NADP+  (cytosol)
   Genes: TECR
   Evidence: PMID 10970790

32. Very-Long-Chain 3-Oxoacyl Coenzyme A Synthase (HMR_2540), EC 2.3.1.199
   (11Z,14Z,17Z)-eicosatrienoyl-CoA + H+ + malonyl-CoA -> 3-oxo-docosa-13,16,19-all-cis-trienoyl-CoA + CO2 + CoA  (cytosol)
   Genes: ELOVL5 or ELOVL1 or ELOVL7 or ELOVL6 or ELOVL2
   Evidence: PMID 10970790

33. Very-Long-Chain 3-Oxoacyl Coenzyme A Reductase (HMR_2541), EC 1.1.1.330
   3-oxo-docosa-13,16,19-all-cis-trienoyl-CoA + H+ + NADPH -> 3(S)-hydroxy-docosa-13,16,19-all-cis-trienoyl-CoA + NADP+  (cytosol)
   Genes: HSD17B12
   Evidence: PMID 10970790

34. Very-Long-Chain (3R)-3-Hydroxyacyl Coenzyme A Dehydratase (HMR_2542), EC 4.2.1.134
   3(S)-hydroxy-docosa-13,16,19-all-cis-trienoyl-CoA -> H2O + trans,cis,cis,cis-2,13,16,19-docosatetraenoyl-CoA  (cytosol)
   Genes: HACD3 or HIGD2A or HACD1 or HACD4 or HACD2
   Evidence: PMID 10970790

35. Very-Long-Chain Enoyl Coenzyme A Reductase (HMR_2543), EC 1.3.1.93
   H+ + NADPH + trans,cis,cis,cis-2,13,16,19-docosatetraenoyl-CoA -> 13,16,19-docosatrienoyl-CoA + NADP+  (cytosol)
   Genes: TECR
   Evidence: PMID 10970790

36. HMR_2544, EC 1.13.11.34
   EPA + O2 -> 5(S)-HpEPE  (cytosol)
   Genes: ALOX5
   Evidence: PMID 10617998

37. HMR_2545
   5(S)-HEPE + H2O <-> 5(S)-HpEPE + 2 H+  (cytosol)
   Evidence: PMID 6330066

38. HMR_2546, EC 1.1.1.184
   5(S)-HEPE + NADP+ <-> 5-oxo-EPE + H+ + NADPH  (cytosol)
   Genes: DHRS4 or CBR1 or CBR3
   Evidence: PMID 8847485

39. HMR_2548, EC 1.1.1.184
   5(S)-HEPE + NADP+ <-> 5-oxo-EPE + H+ + NADPH  (peroxisome)
   Genes: DHRS4 or CBR1 or CBR3
   Evidence: PMID 8847485

40. HMR_2551, EC 3.3.2.6
   H2O + leukotriene A5 <-> leukotriene B5  (cytosol)
   Genes: LTA4H
   Evidence: PMID 6330066, 6096400

41. HMR_2556, EC 2.3.2.2
   H2O + leukotriene C5 <-> glutamate + leukotriene D5  (cytosol)
   Genes: GGT1 or GGT7 or GGTLC3
   Evidence: PMID 6096400, 6330066

42. HMR_2557, EC 1.14.99.1
   EPA + O2 -> 15(R)-HpEPE  (cytosol)
   Genes: PTGS1
   Evidence: PMID 11034610

43. HMR 2560 (HMR_2560)
   15(R)-HEPE + H2O <-> 15(R)-HpEPE + 2 H+  (cytosol)

44. HMR_2561, EC 1.13.11.34
   15(R)-HEPE + O2 -> 5(S),6(S)-epoxy-15(R)-HEPE + H2O  (cytosol)
   Genes: ALOX5

45. HMR_2562, EC 3.3.2.9, 3.3.2.10
   5(S),6(S)-epoxy-15(R)-HEPE + H2O -> 15-epi-lipoxin B5  (cytosol)
   Genes: EPHX2 or EPHX1
   Evidence: PMID 11034610

46. HMR_2563, EC 3.3.2.9, 3.3.2.10
   5(S),6(S)-epoxy-15(R)-HEPE + H2O -> 15-epi-lipoxin A5  (cytosol)
   Genes: EPHX2 or EPHX1
   Evidence: PMID 11034610

47. HMR_2565, EC 1.13.11.34
   EPA + O2 -> 5(S)-HpEPE  (nucleus)
   Genes: ALOX5
   Evidence: PMID 10617998

48. HMR_2566, EC 1.14.99.1
   EPA + O2 -> 15(R)-HpEPE  (nucleus)
   Genes: PTGS1
   Evidence: PMID 11034610

49. HMR_2570, EC 1.14.99.1
   EPA + O2 -> 15(R)-HpEPE  (endoplasmic reticulum)
   Genes: PTGS1
   Evidence: PMID 11034610

50. HMR 2571 (HMR_2571)
   15(R)-HEPE + H2O <-> 15(R)-HpEPE + 2 H+  (endoplasmic reticulum)

51. HMR_2572, EC 1.13.11.34
   15(R)-HEPE + O2 -> 5(S),6(S)-epoxy-15(R)-HEPE + H2O  (endoplasmic reticulum)
   Genes: ALOX5
   Evidence: PMID 11034610

52. HMR_2573, EC 3.3.2.9, 3.3.2.10
   5(S),6(S)-epoxy-15(R)-HEPE + H2O -> 15-epi-lipoxin A5  (endoplasmic reticulum)
   Genes: EPHX2 or EPHX1
   Evidence: PMID 11034610

53. HMR_2574, EC 3.3.2.9, 3.3.2.10
   5(S),6(S)-epoxy-15(R)-HEPE + H2O -> 15-epi-lipoxin B5  (endoplasmic reticulum)
   Genes: EPHX2 or EPHX1
   Evidence: PMID 11034610

54. HMR_2576, EC 1.14.99.1
   EPA + O2 -> 15(R)-HpEPE  (peroxisome)
   Genes: PTGS1
   Evidence: PMID 11034610

55. HMR_2577
   15(R)-HEPE + H2O <-> 15(R)-HpEPE + 2 H+  (peroxisome)

56. HMR_2578, EC 1.13.11.34
   15(R)-HEPE + O2 -> 5(S),6(S)-epoxy-15(R)-HEPE + H2O  (peroxisome)
   Genes: ALOX5

57. HMR_2579, EC 3.3.2.9, 3.3.2.10
   5(S),6(S)-epoxy-15(R)-HEPE + H2O -> 15-epi-lipoxin A5  (peroxisome)
   Genes: EPHX2 or EPHX1
   Evidence: PMID 11034610

58. HMR_2580, EC 3.3.2.9, 3.3.2.10
   5(S),6(S)-epoxy-15(R)-HEPE + H2O -> 15-epi-lipoxin B5  (peroxisome)
   Genes: EPHX2 or EPHX1
   Evidence: PMID 11034610

59. Prostaglandin-Endoperoxide Synthase (HMR_2581), EC 1.14.99.1
   EPA + H+ + NADPH + O2 -> H2O + NADP+ + PGH3  (cytosol)
   Genes: PTGS1 or TBCB

60. HMR_2583, EC 5.3.99.3
   PGH3 <-> prostaglandin E3  (cytosol)
   Genes: PTGES3 or PTGES2 or PTGES
   Evidence: PMID 12234478

61. HMR_2582, EC 1.14.99.1
   EPA + H+ + NADPH + O2 -> H2O + NADP+ + PGH3  (nucleus)
   Genes: PTGS1 or TBCB

62. HMR_2584, EC 5.3.99.3
   PGH3 <-> prostaglandin E3  (nucleus)
   Genes: PTGES3 or PTGES2 or PTGES
   Evidence: PMID 12234478

63. HMR_2586, EC 1.13.11.34
   (18R)-HEPE + O2 -> 5,6-epoxy,(18R)-HEPE + H2O  (cytosol)
   Genes: ALOX5

64. HMR_2588, EC 1.13.11.34
   (18R)-hydroxy-(5Z,8Z,11Z,14Z,16E)-eicosapentaenoic acid + O2 <-> 5,6-epoxy,(18R)-HEPE + H2O  (cytosol)
   Genes: ALOX5
   Evidence: PMID 11034610